iPiccel954 (pnnl/p_celeri_GEM): Selenoamino acid metabolism
Organism: an organism or community that the file does not name
17 reactions and 17 genes.

reaction | equation | compartment | EC | gene rule | PMID
ACSERLh: O3-Acetyl-L-serine acetate-lyase (adding hydrogen sulfide), chloroplast | O-Acetyl-L-serine + Selenide <=> Acetate + Selenocysteine | chloroplast | 2.5.1.47 | GENE4063466 or GENE4064002 or GENE4063676 or GENE4068033 or GENE4067809 or GENE4063676 or GENE4063466 or GENE4064002 or GENE4068033 or GENE4067809 | -
ACHMSSELCYSLh: O-Acetylhomoserine succinate-lyase (adding cysteine), chloroplast | O-Acetyl-L-homoserine + Selenocysteine => Acetate + Selenocystathionine | chloroplast | 2.5.1.48 | GENE4067613 or GENE4075520 or GENE4065946 | -
SELCYSTLh: Selenocystathionine L-homocysteine-lyase (deaminating), chloroplast | H2O + Selenocystathionine => Ammonium + Pyruvate + Selenohomocysteine | chloroplast | 4.4.1.8 | GENE4065946 or GENE4067613 or GENE4075520 | -
PHOMSELCYSLh: O-Phosphorylhomoserine succinate-lyase (adding cysteine), chloroplast | O-Phospho-L-homoserine + Selenocysteine => Phosphate + Selenocystathionine | chloroplast | 2.5.1 | GENE4067613 or GENE4075520 or GENE4065946 | -
SUCHMSSELCYSLh: O-Succinyl-L-homoserine succinate-lyase (adding cysteine), chloroplast | Selenocysteine + O-Succinyl-L-homoserine => Selenocystathionine + Succinate | chloroplast | 2.5.1.48 | GENE4067613 or GENE4075520 or GENE4065946 | -
SEAHCYSHYD: Se-Adenosylselenohomocysteine_hydrolase | H2O + Se-Adenosylselenohomocysteine <=> Adenosine + Selenohomocysteine | cytosol | 3.3.1.1 | GENE4064846 | -
SELTORm: Selenite:ferredoxin oxidoreductase, mitochondria | 6 Reduced ferredoxin + 6 H+ + Selenite => 6 Oxidized ferredoxin + 3 H2O + Selenide | mitochondrion | 1.8.7.1 | GENE4065502 and GENE4064753 | -
ACSERLm: O3-Acetyl-L-serine acetate-lyase (adding hydrogen sulfide), mitochondria | O-Acetyl-L-serine + Selenide <=> Acetate + Selenocysteine | mitochondrion | 2.5.1.47 | GENE4063466 or GENE4064002 or GENE4063676 or GENE4068033 or GENE4067809 or GENE4063676 or GENE4063466 or GENE4064002 or GENE4068033 or GENE4067809 or GENE4063466 or GENE4063676 or GENE4064002 or GENE4068033 or GENE4067809 | -
SLDK: selenide, water dikinase | ATP + H2O + Selenide => AMP + Phosphate + Selenophosphate | mitochondrion | 2.7.9.3 | GENE4062773 | -
SLCS: Selenocysteine_synthase | Selenophosphate + L-Seryl-tRNA(Sec) => Phosphate + L-Selenocysteinyl-tRNA(Sec) | mitochondrion | 2.9.1.1 | - | -
SECYSTL: selenocysteine---tRNA_ligase | ATP + L-Serine + tRNA(Sec) => AMP + Diphosphate + L-Seryl-tRNA(Sec) | mitochondrion | 6.1.1.11 | GENE4066932 or GENE4068962 or GENE4068962 or GENE4066932 or GENE4066932 or GENE4068962 | -
ACHMSSELCYSL: O-Acetylhomoserine succinate-lyase (adding cysteine), cytosol | O-Acetyl-L-homoserine + Selenocysteine => Acetate + Selenocystathionine | cytosol | 2.5.1.48 | GENE4067613 or GENE4075520 or GENE4065946 | -
SELCYSTL: Selenocystathionine L-homocysteine-lyase (deaminating), cytosol | H2O + Selenocystathionine => Ammonium + Pyruvate + Selenohomocysteine | cytosol | 4.4.1.8 | GENE4065946 or GENE4067613 or GENE4075520 | -
ACSERL: O3-Acetyl-L-serine acetate-lyase (adding hydrogen sulfide), cytosol | O-Acetyl-L-serine + Selenide => Acetate + Selenocysteine | cytosol | 2.5.1.47 | GENE4067809 or GENE4064002 or GENE4063466 or GENE4063676 or GENE4063466 or GENE4064002 or GENE4063676 or GENE4068033 or GENE4067809 or GENE4063676 or GENE4063466 or GENE4064002 or GENE4068033 or GENE4067809 or GENE4063466 or GENE4063676 or GENE4064002 or GENE4068033 or GENE4067809 | -
PHOMSELCYSL: O-Phosphorylhomoserine succinate-lyase (adding cysteine), cytosol | O-Phospho-L-homoserine + Selenocysteine => Phosphate + Selenocystathionine | cytosol | 2.5.1 | GENE4067613 or GENE4075520 or GENE4065946 | -
SELCYSLY2: Selenocysteine_reductase | Pyridoxine phosphate + Selenocysteine => L-Alanine + Pyridoxal phosphate + Selenide | cytosol | - | GENE4063551 or GENE4063733 or GENE4068428 | -
SUCHMSSELCYSL: O-Succinyl-L-homoserine succinate-lyase (adding cysteine), cytosol | Selenocysteine + O-Succinyl-L-homoserine => Selenocystathionine + Succinate | cytosol | 2.5.1.48 | GENE4067613 or GENE4075520 or GENE4065946 | -